L-alanine biosynthesis I in an organism or community that the file does not name
Subsystem of GCA_001729785.1 (dienerlab/2026_strain_course), a genome-scale metabolic model of an organism or community that the file does not name. It holds 4 reactions and 4 genes.

1. L-Leucine:2-oxoglutarate aminotransferase (rxn00806_c0), EC 2.6.1.6, 2.6.1.42
   2-Oxoglutarate + L-Leucine <=> L-Glutamate + 4MOP  (cytosol)
   Genes: CP017183_1_1460 or CP017183_1_300 or CP017183_1_4165

2. L-Valine:2-oxoglutarate aminotransferase (rxn00903_c0), EC 2.6.1.6, 2.6.1.42
   2-Oxoglutarate + L-Valine <=> L-Glutamate + 3-Methyl-2-oxobutanoate  (cytosol)
   Genes: CP017183_1_1460 or CP017183_1_300 or CP017183_1_4165

3. L-Isoleucine:2-oxoglutarate aminotransferase (rxn01575_c0), EC 2.6.1.6, 2.6.1.42
   2-Oxoglutarate + L-Isoleucine <=> L-Glutamate + 3MOP  (cytosol)
   Genes: CP017183_1_1460 or CP017183_1_300 or CP017183_1_4165

4. L-Valine:pyruvate aminotransferase (rxn00904_c0), EC 2.6.1.66
   Pyruvate + L-Valine <=> L-Alanine + 3-Methyl-2-oxobutanoate  (cytosol)
   Genes: CP017183_1_4129

Genes: CP017183_1_1460, CP017183_1_300, CP017183_1_4165, CP017183_1_4129